One subsystem of AGORA2 Enterococcus faecium E0688, a genome-scale metabolic model of Enterococcus faecium E0688, version 2.01: 4 reactions and 4 genes.

reaction | equation | compartment | EC | gene rule | PMID
Acetoacetyl Coenzyme A:Acetate Coa-Transferase | Acetoacetate + ATP + CoA → Acetoacetyl-CoA + AMP + Diphosphate | cytosol | 6.2.1.16 | OGM_RS04100 and unknown gene | -
2-Oxobutanoate formate lyase | 2-Oxobutanoate + CoA → Formate + Propanoyl-CoA | cytosol | 2.3.1.54 | OGM_RS08705 | -
Phosphate acetyltransferase | phosphate + Propanoyl-CoA → CoA + Propanoyl phosphate | cytosol | 2.3.1.8 | OGM_RS07230 | -
Propionate kinase | ADP + Propanoyl phosphate ⇌ ATP + Propionate | cytosol | 2.7.2.1 | OGM_RS12790 | -

Subsystem: Propanoate metabolism